A KEGG organism pathway
Organism: Phocaeicola dorei HS1_L_3_B_079 (Prokaryotes > Bacteria > Bacteroidota > Phocaeicola)
Projected from a reference pathway through KEGG orthologs, so not all of it need apply to this organism.

[Reactions]
* 1D-myo-Inositol 3-phosphate => myo-Inositol. 1D-myo-Inositol 3-phosphate + H2O <=> myo-Inositol + Orthophosphate (R01187, EC 3.1.3.25). Catalysed by myo-inositol-1(or 4)-monophosphatase: GV66_17915.
* Inositol 1-phosphate => myo-Inositol. Inositol 1-phosphate + H2O <=> myo-Inositol + Orthophosphate (R01185, EC 3.1.3.25). Catalysed by myo-inositol-1(or 4)-monophosphatase: GV66_17915.
* Glycerone phosphate => D-Glyceraldehyde 3-phosphate. D-Glyceraldehyde 3-phosphate <=> Glycerone phosphate (R01015, EC 5.3.1.1). Catalysed by triosephosphate isomerase (TIM): GV66_02535.
* myo-Inositol 4-phosphate => myo-Inositol. myo-Inositol 4-phosphate + H2O <=> myo-Inositol + Orthophosphate (R01186, EC 3.1.3.25). Catalysed by myo-inositol-1(or 4)-monophosphatase: GV66_17915.
* D-Glucose 6-phosphate <=> 1D-myo-Inositol 3-phosphate (R07324, EC 5.5.1.4). Catalysed by myo-inositol-1-phosphate synthase: GV66_13940.

This pathway is Inositol phosphate metabolism - Phocaeicola dorei HS1_L_3_B_079.
KEGG pathway bdh00562
Class: Metabolism > Carbohydrate metabolism
